iEco1288_CFTO73 (laurashub/BMI206IndividualProject): Transport, Inner Membrane (part 1 of 2)
Organism: an organism or community that the file does not name
296 reactions and 206 genes.

1. 1,2 diacylglycerol transport via flipping (periplasm to cytoplasm, n-C12:0)
   1,2-Diacyl-sn-glycerol (didodecanoyl, n-C12:0) [periplasm] → 1,2-Diacyl-sn-glycerol (didodecanoyl, n-C12:0) [cytosol]
   Genes: NONE

2. 1,2 diacylglycerol transport via flipping (periplasm to cytoplasm, n-C14:0)
   1,2-Diacyl-sn-glycerol (ditetradecanoyl, n-C14:0) [periplasm] → 1,2-Diacyl-sn-glycerol (ditetradecanoyl, n-C14:0) [cytosol]
   Genes: NONE

3. 1,2 diacylglycerol transport via flipping (periplasm to cytoplasm, n-C14:1)
   1,2-Diacyl-sn-glycerol (ditetradec-7-enoyl, n-C14:1) [periplasm] → 1,2-Diacyl-sn-glycerol (ditetradec-7-enoyl, n-C14:1) [cytosol]
   Genes: NONE

4. 1,2 diacylglycerol transport via flipping (periplasm to cytoplasm, n-C16:0)
   1,2-Diacyl-sn-glycerol (dihexadecanoyl, n-C16:0) [periplasm] → 1,2-Diacyl-sn-glycerol (dihexadecanoyl, n-C16:0) [cytosol]
   Genes: NONE

5. 1,2 diacylglycerol transport via flipping (periplasm to cytoplasm, n-C16:1)
   1,2-Diacyl-sn-glycerol (dihexadec-9-enoyl, n-C16:1) [periplasm] → 1,2-Diacyl-sn-glycerol (dihexadec-9-enoyl, n-C16:1) [cytosol]
   Genes: NONE

6. 1,2 diacylglycerol transport via flipping (periplasm to cytoplasm, n-C18:0)
   1,2-Diacyl-sn-glycerol (dioctadecanoyl, n-C18:0) [periplasm] → 1,2-Diacyl-sn-glycerol (dioctadecanoyl, n-C18:0) [cytosol]
   Genes: NONE

7. 1,2 diacylglycerol transport via flipping (periplasm to cytoplasm, n-C18:1)
   1,2-Diacyl-sn-glycerol (dioctadec-11-enoyl, n-C18:1) [periplasm] → 1,2-Diacyl-sn-glycerol (dioctadec-11-enoyl, n-C18:1) [cytosol]
   Genes: NONE

8. (R)-Propane-1,2-diol facilitated transport (periplasm)
   (R)-Propane-1,2-diol [periplasm] ⇌ (R)-Propane-1,2-diol [cytosol]
   Genes: NONE

9. (S)-Propane-1,2-diol facilitated transport (periplasm)
   (S)-Propane-1,2-diol [periplasm] ⇌ (S)-Propane-1,2-diol [cytosol]
   Genes: NONE

10. 1,4-alpha-D-glucan transport via ABC system (periplasm)
   1,4-alpha-D-glucan [periplasm] + ATP [cytosol] + H2O [cytosol] → 1,4-alpha-D-glucan [cytosol] + ADP [cytosol] + H+ [cytosol] + Phosphate [cytosol]
   Genes: c5002 and c5003 and c5004 and c5005

11. 2,3-diaminopropionate transport in via proton symport
   2,3-diaminopropionate [periplasm] + H+ [periplasm] → 2,3-diaminopropionate [cytosol] + H+ [cytosol]
   Genes: NONE

12. 2-Acyl-sn-glycero-3-phosphatidate (n-C12:0) transporter via facilitated diffusion (periplasm)
   2-dodecanoyl-sn-glycerol 3-phosphate [periplasm] → 2-dodecanoyl-sn-glycerol 3-phosphate [cytosol]
   Genes: c3430

13. 2-Acyl-sn-glycero-3-phosphatidate (n-C14:0) transporter via facilitated diffusion (periplasm)
   2-tetradecanoyl-sn-glycerol 3-phosphate [periplasm] → 2-tetradecanoyl-sn-glycerol 3-phosphate [cytosol]
   Genes: c3430

14. 2-Acyl-sn-glycero-3-phosphatidate (n-C14:1) transporter via facilitated diffusion (periplasm)
   2-tetradec-7-enoyl-sn-glycerol 3-phosphate [periplasm] → 2-tetradec-7-enoyl-sn-glycerol 3-phosphate [cytosol]
   Genes: c3430

15. 2-Acyl-sn-glycero-3-phosphatidate (n-C16:0) transporter via facilitated diffusion (periplasm)
   2-hexadecanoyl-sn-glycerol 3-phosphate [periplasm] → 2-hexadecanoyl-sn-glycerol 3-phosphate [cytosol]
   Genes: c3430

16. 2-Acyl-sn-glycero-3-phosphatidate (n-C16:1) transporter via facilitated diffusion (periplasm)
   2-hexadec-9-enoyl-sn-glycerol 3-phosphate [periplasm] → 2-hexadec-9-enoyl-sn-glycerol 3-phosphate [cytosol]
   Genes: c3430

17. 2-Acyl-sn-glycero-3-phosphatidate (n-C18:0) transporter via facilitated diffusion (periplasm)
   2-octadecanoyl-sn-glycerol 3-phosphate [periplasm] → 2-octadecanoyl-sn-glycerol 3-phosphate [cytosol]
   Genes: c3430

18. 2-Acyl-sn-glycero-3-phosphatidate (n-C18:1) transporter via facilitated diffusion (periplasm)
   2-octadec-11-enoyl-sn-glycerol 3-phosphate [periplasm] → 2-octadec-11-enoyl-sn-glycerol 3-phosphate [cytosol]
   Genes: c3430

19. 2-Acyl-sn-glycero-3-phosphoethanolamine (n-C12:0) transporter via facilitated diffusion (periplasm)
   2-Acyl-sn-glycero-3-phosphoethanolamine (n-C12:0) [periplasm] → 2-Acyl-sn-glycero-3-phosphoethanolamine (n-C12:0) [cytosol]
   Genes: c3430

20. 2-Acyl-sn-glycero-3-phosphoethanolamine (n-C14:0) transporter via facilitated diffusion (periplasm)
   2-Acyl-sn-glycero-3-phosphoethanolamine (n-C14:0) [periplasm] → 2-Acyl-sn-glycero-3-phosphoethanolamine (n-C14:0) [cytosol]
   Genes: c3430

21. 2-Acyl-sn-glycero-3-phosphoethanolamine (n-C14:1) transporter via facilitated diffusion (periplasm)
   2-Acyl-sn-glycero-3-phosphoethanolamine (n-C14:1) [periplasm] → 2-Acyl-sn-glycero-3-phosphoethanolamine (n-C14:1) [cytosol]
   Genes: c3430

22. 2-Acyl-sn-glycero-3-phosphoethanolamine (n-C16:0) transporter via facilitated diffusion (periplasm)
   2-Acyl-sn-glycero-3-phosphoethanolamine (n-C16:0) [periplasm] → 2-Acyl-sn-glycero-3-phosphoethanolamine (n-C16:0) [cytosol]
   Genes: c3430

23. 2-Acyl-sn-glycero-3-phosphoethanolamine (n-C16:1) transporter via facilitated diffusion (periplasm)
   2-Acyl-sn-glycero-3-phosphoethanolamine (n-C16:1) [periplasm] → 2-Acyl-sn-glycero-3-phosphoethanolamine (n-C16:1) [cytosol]
   Genes: c3430

24. 2-Acyl-sn-glycero-3-phosphoethanolamine (n-C18:0) transporter via facilitated diffusion (periplasm)
   2-Acyl-sn-glycero-3-phosphoethanolamine (n-C18:0) [periplasm] → 2-Acyl-sn-glycero-3-phosphoethanolamine (n-C18:0) [cytosol]
   Genes: c3430

25. 2-Acyl-sn-glycero-3-phosphoethanolamine (n-C18:1) transporter via facilitated diffusion (periplasm)
   2-Acyl-sn-glycero-3-phosphoethanolamine (n-C18:1) [periplasm] → 2-Acyl-sn-glycero-3-phosphoethanolamine (n-C18:1) [cytosol]
   Genes: c3430

26. 2-Acyl-sn-glycero-3-phosphoglycerol (n-C12:0) transporter via facilitated diffusion (periplasm)
   2-Acyl-sn-glycero-3-phosphoglycerol (n-C12:0) [periplasm] → 2-Acyl-sn-glycero-3-phosphoglycerol (n-C12:0) [cytosol]
   Genes: c3430

27. 2-Acyl-sn-glycero-3-phosphoglycerol (n-C14:0) transporter via facilitated diffusion (periplasm)
   2-Acyl-sn-glycero-3-phosphoglycerol (n-C14:0) [periplasm] → 2-Acyl-sn-glycero-3-phosphoglycerol (n-C14:0) [cytosol]
   Genes: c3430

28. 2-Acyl-sn-glycero-3-phosphoglycerol (n-C14:1) transporter via facilitated diffusion (periplasm)
   2-Acyl-sn-glycero-3-phosphoglycerol (n-C14:1) [periplasm] → 2-Acyl-sn-glycero-3-phosphoglycerol (n-C14:1) [cytosol]
   Genes: c3430

29. 2-Acyl-sn-glycero-3-phosphoglycerol (n-C16:0) transporter via facilitated diffusion (periplasm)
   2-Acyl-sn-glycero-3-phosphoglycerol (n-C16:0) [periplasm] → 2-Acyl-sn-glycero-3-phosphoglycerol (n-C16:0) [cytosol]
   Genes: c3430

30. 2-Acyl-sn-glycero-3-phosphoglycerol (n-C16:1) transporter via facilitated diffusion (periplasm)
   2-Acyl-sn-glycero-3-phosphoglycerol (n-C16:1) [periplasm] → 2-Acyl-sn-glycero-3-phosphoglycerol (n-C16:1) [cytosol]
   Genes: c3430

31. 2-Acyl-sn-glycero-3-phosphoglycerol (n-C18:0) transporter via facilitated diffusion (periplasm)
   2-Acyl-sn-glycero-3-phosphoglycerol (n-C18:0) [periplasm] → 2-Acyl-sn-glycero-3-phosphoglycerol (n-C18:0) [cytosol]
   Genes: c3430

32. 2-Acyl-sn-glycero-3-phosphoglycerol (n-C18:1) transporter via facilitated diffusion (periplasm)
   2-Acyl-sn-glycero-3-phosphoglycerol (n-C18:1) [periplasm] → 2-Acyl-sn-glycero-3-phosphoglycerol (n-C18:1) [cytosol]
   Genes: c3430

33. 5-Dehydro-D-gluconate transport via proton symport, reversible (periplasm)
   5-Dehydro-D-gluconate [periplasm] + H+ [periplasm] ⇌ 5-Dehydro-D-gluconate [cytosol] + H+ [cytosol]
   Genes: c5366

34. acetoacetate transport via proton symport  (periplasm)
   Acetoacetate [periplasm] + H+ [periplasm] ⇌ Acetoacetate [cytosol] + H+ [cytosol]
   Genes: c2766

35. acetaldehyde reversible transport (periplasm)
   Acetaldehyde [periplasm] ⇌ Acetaldehyde [cytosol]
   Genes: none (spontaneous)

36. N-Acetyl-D-glucosamine transport via PEP:Pyr PTS  (periplasm)
   N-Acetyl-D-glucosamine [periplasm] + Phosphoenolpyruvate [cytosol] → N-Acetyl-D-glucosamine 6-phosphate [cytosol] + Pyruvate [cytosol]
   Genes: (c1373 and c2950 and c2952 and spontaneous) or (c0755 and c2950 and spontaneous)

37. pyruvate reversible transport via proton symport (periplasm)
   H+ [periplasm] + Pyruvate [periplasm] ⇌ H+ [cytosol] + Pyruvate [cytosol]
   Genes: NONE

38. N-acetyl-D-mannosamine transport via PTS  (periplasm)
   N-Acetyl-D-mannosamine [periplasm] + Phosphoenolpyruvate [cytosol] → N-Acetyl-D-mannosamine 6-phosphate [cytosol] + Pyruvate [cytosol]
   Genes: c2223 and c2224 and c2226 and c2950 and spontaneous

39. N-acetylmuramate transport via PEP:Pyr PTS (periplasm)
   N-Acetylmuramate [periplasm] + Phosphoenolpyruvate [cytosol] → N-acetylmuramate 6-phosphate [cytosol] + Pyruvate [cytosol]
   Genes: c2950 and c2952 and c2962 and spontaneous

40. N-acetylneuraminate proton symport (periplasm)
   N-Acetylneuraminate [periplasm] + H+ [periplasm] → N-Acetylneuraminate [cytosol] + H+ [cytosol]
   Genes: c3978

41. O-Acetyl-L-serine export via facilitated transport
   O-Acetyl-L-serine [cytosol] → O-Acetyl-L-serine [periplasm]
   Genes: (c3102) or (c1961)

42. acetate reversible transport via proton symport (periplasm)
   Acetate [periplasm] + H+ [periplasm] ⇌ Acetate [cytosol] + H+ [cytosol]
   Genes: NONE

43. Na+/Acetate symport (periplasm)
   Acetate [periplasm] + Sodium [periplasm] → Acetate [cytosol] + Sodium [cytosol]
   Genes: c5062

44. adenine transport via proton symport (reversible) (periplasm)
   Adenine [periplasm] + H+ [periplasm] ⇌ Adenine [cytosol] + H+ [cytosol]
   Genes: c4479

45. adenosine transport in via proton symport (periplasm)
   Adenosine [periplasm] + H+ [periplasm] → Adenosine [cytosol] + H+ [cytosol]
   Genes: (c3552) or (c2932)

46. adenosine transport in via proton symport, reversible (periplasm)
   Adenosine [periplasm] + H+ [periplasm] ⇌ Adenosine [cytosol] + H+ [cytosol]
   Genes: c2939

47. Adenosylcobalamin transport via ABC system (periplasm)
   Adenosylcobalamin [periplasm] + ATP [cytosol] + H2O [cytosol] → Adenosylcobalamin [cytosol] + ADP [cytosol] + H+ [cytosol] + Phosphate [cytosol]
   Genes: c0194 and c2105 and c2107

48. 2-oxoglutarate reversible transport via symport (periplasm)
   2-Oxoglutarate [periplasm] + H+ [periplasm] ⇌ 2-Oxoglutarate [cytosol] + H+ [cytosol]
   Genes: c3112

49. L-alanine transport via ABC system (periplasm)
   L-Alanine [periplasm] + ATP [cytosol] + H2O [cytosol] → ADP [cytosol] + L-Alanine [cytosol] + H+ [cytosol] + Phosphate [cytosol]
   Genes: c4244 and c4245 and c4246 and c4247 and c4253

50. L-alanine transport in via proton symport (periplasm)
   L-Alanine [periplasm] + H+ [periplasm] → L-Alanine [cytosol] + H+ [cytosol]
   Genes: c5307

51. L-alanine transport in via sodium symport (periplasm)
   L-Alanine [periplasm] + Sodium [periplasm] → L-Alanine [cytosol] + Sodium [cytosol]
   Genes: c0011

52. D-allose transport via ABC system (periplasm)
   D-Allose [periplasm] + ATP [cytosol] + H2O [cytosol] → ADP [cytosol] + D-Allose [cytosol] + H+ [cytosol] + Phosphate [cytosol]
   Genes: c5092 and c5093 and c5094

53. allantoin transport in via proton symport (periplasm)
   Allantoin [periplasm] + H+ [periplasm] ⇌ Allantoin [cytosol] + H+ [cytosol]
   Genes: c0625

54. aerobactin transport via ABC system (periplasm)
   Aerobactin [periplasm] + ATP [cytosol] + H2O [cytosol] → ADP [cytosol] + Aerobactin [cytosol] + H+ [cytosol] + Phosphate [cytosol]
   Genes: c0186 and c0187 and c0188

55. L-ascorbate transport via PEP:Pyr PTS (periplasm)
   L-Ascorbate [periplasm] + Phosphoenolpyruvate [cytosol] → L-ascorbate-6-phosphate [cytosol] + Pyruvate [cytosol]
   Genes: c2950 and c3256 and c3257 and c3258 and spontaneous

56. L-asparagine transport via ABC system (periplasm)
   L-Asparagine [periplasm] + ATP [cytosol] + H2O [cytosol] → ADP [cytosol] + L-Asparagine [cytosol] + H+ [cytosol] + Phosphate [cytosol]
   Genes: NONE

57. L-asparagine reversible transport via proton symport (periplasm)
   L-Asparagine [periplasm] + H+ [periplasm] ⇌ L-Asparagine [cytosol] + H+ [cytosol]
   Genes: c1878

58. L-aspartate transport via ABC system (periplasm)
   L-Aspartate [periplasm] + ATP [cytosol] + H2O [cytosol] → ADP [cytosol] + L-Aspartate [cytosol] + H+ [cytosol] + Phosphate [cytosol]
   Genes: c0736 and c0737 and c0738 and c0739

59. L-aspartate transport in via proton symport (periplasm)
   L-Aspartate [periplasm] + H+ [periplasm] → L-Aspartate [cytosol] + H+ [cytosol]
   Genes: c5074

60. Aspartate transport via proton symport (2 H) (periplasm)
   L-Aspartate [periplasm] + 2 H+ [periplasm] → L-Aspartate [cytosol] + 2 H+ [cytosol]
   Genes: c4340

61. L-asparate transport via proton symport (3 H) (periplasm)
   L-Aspartate [periplasm] + 3 H+ [periplasm] → L-Aspartate [cytosol] + 3 H+ [cytosol]
   Genes: (c5220) or (c5128)

62. beta-alanine transport in via proton symport (periplasm)
   beta-Alanine [periplasm] + H+ [periplasm] → beta-Alanine [cytosol] + H+ [cytosol]
   Genes: c5307

63. butanesulfonate transport via ABC system (periplasm)
   ATP [cytosol] + butanesulfonate [periplasm] + H2O [cytosol] → ADP [cytosol] + butanesulfonate [cytosol] + H+ [cytosol] + Phosphate [cytosol]
   Genes: (c1076 and c1077 and c1079) or (c0472 and c0473 and c0475)

64. Butyrate transport via proton symport, reversible (periplasm)
   Butyrate (n-C4:0) [periplasm] + H+ [periplasm] ⇌ Butyrate (n-C4:0) [cytosol] + H+ [cytosol]
   Genes: c2766

65. Cobinamide transport via ABC system (uptake, periplasm)
   ATP [cytosol] + Cobinamide [periplasm] + H2O [cytosol] → ADP [cytosol] + Cobinamide [cytosol] + H+ [cytosol] + Phosphate [cytosol]
   Genes: c0194 and c2105 and c2107

66. Cob(1)alamin transport via ABC system (periplasm)
   ATP [cytosol] + Cob(I)alamin [periplasm] + H2O [cytosol] → ADP [cytosol] + Cob(I)alamin [cytosol] + H+ [cytosol] + Phosphate [cytosol]
   Genes: c0194 and c2105 and c2107

67. L-Cysteinylglycine (Cys-Gly) transport via ABC system (periplasm)
   ATP [cytosol] + Cys-Gly [periplasm] + H2O [cytosol] → ADP [cytosol] + Cys-Gly [cytosol] + H+ [cytosol] + Phosphate [cytosol]
   Genes: c4355 and c4356 and c4357 and c4358 and c4361

68. choline transport via ABC system (periplasm)
   ATP [cytosol] + Choline [periplasm] + H2O [cytosol] → ADP [cytosol] + Choline [cytosol] + H+ [cytosol] + Phosphate [cytosol]
   Genes: c2658 and c2659 and c2660 and c2661

69. choline transport via proton symport (periplasm)
   Choline [periplasm] + H+ [periplasm] → Choline [cytosol] + H+ [cytosol]
   Genes: c0434

70. CO2 transporter via diffusion (periplasm)
   CO2 [periplasm] ⇌ CO2 [cytosol]
   Genes: none (spontaneous)

71. coprogen transport via ABC system (periplasm)
   ATP [cytosol] + coprogen [periplasm] + H2O [cytosol] → ADP [cytosol] + coprogen [cytosol] + H+ [cytosol] + Phosphate [cytosol]
   Genes: c0186 and c0187 and c0188

72. L-carnitine transport via ABC system (periplasm)
   ATP [cytosol] + L-Carnitine [periplasm] + H2O [cytosol] → ADP [cytosol] + L-Carnitine [cytosol] + H+ [cytosol] + Phosphate [cytosol]
   Genes: c3230 and c3231 and c3232

73. L-carnitine outward transport (H+ antiport)
   L-Carnitine [periplasm] + H+ [periplasm] ⇌ L-Carnitine [cytosol] + H+ [cytosol]
   Genes: c5116

74. Carnitine/butyrobetaine antiporter (periplasm)
   L-Carnitine [periplasm] + gamma-butyrobetaine [cytosol] → L-Carnitine [cytosol] + gamma-butyrobetaine [periplasm]
   Genes: c0049

75. cytosine transport in via proton symport (periplasm)
   Cytosine [periplasm] + H+ [periplasm] → Cytosine [cytosol] + H+ [cytosol]
   Genes: c0455

76. crotonobetaine transport via ABC system (periplasm)
   ATP [cytosol] + crotonobetaine [periplasm] + H2O [cytosol] → ADP [cytosol] + crotonobetaine [cytosol] + H+ [cytosol] + Phosphate [cytosol]
   Genes: c3230 and c3231 and c3232

77. cronobetaine outward transport (H+ antiport)
   crotonobetaine [periplasm] + H+ [periplasm] ⇌ crotonobetaine [cytosol] + H+ [cytosol]
   Genes: c5116

78. D-cysteine uptake via ABC system (periplasm)
   ATP [cytosol] + D-Cysteine [periplasm] + H2O [cytosol] → ADP [cytosol] + D-Cysteine [cytosol] + H+ [cytosol] + Phosphate [cytosol]
   Genes: NONE

79. cytidine transport in via proton symport (periplasm)
   Cytidine [periplasm] + H+ [periplasm] → Cytidine [cytosol] + H+ [cytosol]
   Genes: (c2932) or (c3552)

80. cytidine transport in via proton symport, reversible (periplasm)
   Cytidine [periplasm] + H+ [periplasm] ⇌ Cytidine [cytosol] + H+ [cytosol]
   Genes: c2939

81. deoxyadenosine transport in via proton symport (periplasm)
   Deoxyadenosine [periplasm] + H+ [periplasm] → Deoxyadenosine [cytosol] + H+ [cytosol]
   Genes: (c2932) or (c3552)

82. D-alanine transport in via proton symport (periplasm)
   D-Alanine [periplasm] + H+ [periplasm] → D-Alanine [cytosol] + H+ [cytosol]
   Genes: c5307

83. M-diaminopimelic acid ABC transport (periplasm)
   meso-2,6-Diaminoheptanedioate [periplasm] + ATP [cytosol] + H2O [cytosol] → meso-2,6-Diaminoheptanedioate [cytosol] + ADP [cytosol] + H+ [cytosol] + Phosphate [cytosol]
   Genes: NONE

84. deoxycytidine transport in via proton symport (periplasm)
   Deoxycytidine [periplasm] + H+ [periplasm] → Deoxycytidine [cytosol] + H+ [cytosol]
   Genes: (c2932) or (c3552)

85. 2-dehydro-3-deoxy-D-gluconate transport via proton symport, reversible (periplasm)
   2-Dehydro-3-deoxy-D-gluconate [periplasm] + H+ [periplasm] ⇌ 2-Dehydro-3-deoxy-D-gluconate [cytosol] + H+ [cytosol]
   Genes: c4861

86. deoxyguanosine transport in via proton symport (periplasm)
   Deoxyguanosine [periplasm] + H+ [periplasm] → Deoxyguanosine [cytosol] + H+ [cytosol]
   Genes: c3552

87. Dihydroxyacetone transport via facilitated diffusion (periplasm)
   Dihydroxyacetone [periplasm] ⇌ Dihydroxyacetone [cytosol]
   Genes: NONE

88. deoxyinosine transport in via proton symport (periplasm)
   Deoxyinosine [periplasm] + H+ [periplasm] → Deoxyinosine [cytosol] + H+ [cytosol]
   Genes: c3552

89. D-serine transport in via proton symport (periplasm)
   H+ [periplasm] + D-Serine [periplasm] → H+ [cytosol] + D-Serine [cytosol]
   Genes: c5307

90. deoxyuridine transport in via proton symport (periplasm)
   Deoxyuridine [periplasm] + H+ [periplasm] → Deoxyuridine [cytosol] + H+ [cytosol]
   Genes: (c2932) or (c3552)

91. D-lactate transport via proton symport (periplasm)
   H+ [periplasm] + D-Lactate [periplasm] ⇌ H+ [cytosol] + D-Lactate [cytosol]
   Genes: NONE

92. ethanolamine transport in via proton symport
   Ethanolamine [periplasm] + H+ [periplasm] → Ethanolamine [cytosol] + H+ [cytosol]
   Genes: NONE

93. ethanesulfonate transport via ABC system (periplasm)
   ATP [cytosol] + ethanesulfonate [periplasm] + H2O [cytosol] → ADP [cytosol] + ethanesulfonate [cytosol] + H+ [cytosol] + Phosphate [cytosol]
   Genes: c1076 and c1077 and c1079

94. ethanol reversible transport via proton symport (periplasm)
   Ethanol [periplasm] + H+ [periplasm] ⇌ Ethanol [cytosol] + H+ [cytosol]
   Genes: NONE

95. Fructose-6-phosphate transport via phosphate antiport (periplasm)
   D-Fructose 6-phosphate [periplasm] + 2 Phosphate [cytosol] → D-Fructose 6-phosphate [cytosol] + 2 Phosphate [periplasm]
   Genes: c4590

96. formaldehyde transport via diffusion (periplasm)
   Formaldehyde [periplasm] ⇌ Formaldehyde [cytosol]
   Genes: none (spontaneous)

97. enterochelin transport (secretion)
   Enterochelin [cytosol] + H+ [periplasm] → Enterochelin [periplasm] + H+ [cytosol]
   Genes: c0678

98. Fructose transport via PEP:Pyr PTS (f6p generating) (periplasm)
   D-Fructose [periplasm] + Phosphoenolpyruvate [cytosol] → D-Fructose 6-phosphate [cytosol] + Pyruvate [cytosol]
   Genes: c2223 and c2224 and c2226 and c2950 and spontaneous

99. D-fructose transport via PEP:Pyr PTS (periplasm)
   D-Fructose [periplasm] + Phosphoenolpyruvate [cytosol] → D-Fructose 1-phosphate [cytosol] + Pyruvate [cytosol]
   Genes: c2702 and c2704 and c2950 and spontaneous

100. D-fructuronate transport via proton symport, reversible (periplasm)
   D-Fructuronate [periplasm] + H+ [periplasm] ⇌ D-Fructuronate [cytosol] + H+ [cytosol]
   Genes: c5401

101. L-fucose transport via proton symport (periplasm)
   L-Fucose [periplasm] + H+ [periplasm] ⇌ L-Fucose [cytosol] + H+ [cytosol]
   Genes: c3370

102. Fumarate transport via proton symport (2 H) (periplasm)
   Fumarate [periplasm] + 2 H+ [periplasm] → Fumarate [cytosol] + 2 H+ [cytosol]
   Genes: c4340

103. succinate:fumarate antiporter (periplasm)
   Fumarate [periplasm] + Succinate [cytosol] ⇌ Fumarate [cytosol] + Succinate [periplasm]
   Genes: (c5220) or (c5128) or (c0712)

104. succinate transport via proton symport (2 H) (periplasm)
   2 H+ [periplasm] + Succinate [periplasm] → 2 H+ [cytosol] + Succinate [cytosol]
   Genes: c4340

105. Citrate transport via succinate antiport (periplasm)
   Citrate [periplasm] + Succinate [cytosol] → Citrate [cytosol] + Succinate [periplasm]
   Genes: c0700

106. Succintate transport via proton symport (3 H) (periplasm)
   3 H+ [periplasm] + Succinate [periplasm] → 3 H+ [cytosol] + Succinate [cytosol]
   Genes: (c5128) or (c5220)

107. succinate transport out via proton antiport (periplasm)
   H+ [periplasm] + Succinate [cytosol] → H+ [cytosol] + Succinate [periplasm]
   Genes: NONE

108. Tartrate/succinate antiporter (periplasm)
   Succinate [cytosol] + L-tartrate [periplasm] ⇌ Succinate [periplasm] + L-tartrate [cytosol]
   Genes: c3814

109. Fumarate transport via proton symport (3 H) (periplasm)
   Fumarate [periplasm] + 3 H+ [periplasm] → Fumarate [cytosol] + 3 H+ [cytosol]
   Genes: (c5220) or (c5128) or (c0712)

110. sn-glycerol-3-phosphocholine transport via ABC system (periplasm)
   ATP [cytosol] + sn-Glycero-3-phosphocholine [periplasm] + H2O [cytosol] → ADP [cytosol] + sn-Glycero-3-phosphocholine [cytosol] + H+ [cytosol] + Phosphate [cytosol]
   Genes: c4239 and c4240 and c4241 and c4242

111. sn-glycerol-3-phosphoethanolamine transport via ABC system (periplasm)
   ATP [cytosol] + sn-Glycero-3-phosphoethanolamine [periplasm] + H2O [cytosol] → ADP [cytosol] + sn-Glycero-3-phosphoethanolamine [cytosol] + H+ [cytosol] + Phosphate [cytosol]
   Genes: c4239 and c4240 and c4241 and c4242

112. sn-glycerol-3-phosphoglycerol transport via ABC system (periplasm)
   ATP [cytosol] + Glycerophosphoglycerol [periplasm] + H2O [cytosol] → ADP [cytosol] + Glycerophosphoglycerol [cytosol] + H+ [cytosol] + Phosphate [cytosol]
   Genes: c4239 and c4240 and c4241 and c4242

113. sn-glycerol-3-phosphoethanolamine transport via ABC system (periplasm)
   ATP [cytosol] + sn-Glycero-3-phospho-1-inositol [periplasm] + H2O [cytosol] → ADP [cytosol] + sn-Glycero-3-phospho-1-inositol [cytosol] + H+ [cytosol] + Phosphate [cytosol]
   Genes: c4239 and c4240 and c4241 and c4242

114. sn-glycerol-3-phosphoserine transport via ABC system (periplasm)
   ATP [cytosol] + Glycerophosphoserine [periplasm] + H2O [cytosol] → ADP [cytosol] + Glycerophosphoserine [cytosol] + H+ [cytosol] + Phosphate [cytosol]
   Genes: c4239 and c4240 and c4241 and c4242

115. Glucose-6-phosphate transport via phosphate antiport (periplasm)
   D-Glucose 6-phosphate [periplasm] + 2 Phosphate [cytosol] → D-Glucose 6-phosphate [cytosol] + 2 Phosphate [periplasm]
   Genes: c4590

116. D-galactose transport via ABC system (periplasm)
   ATP [cytosol] + D-Galactose [periplasm] + H2O [cytosol] → ADP [cytosol] + D-Galactose [cytosol] + H+ [cytosol] + Phosphate [cytosol]
   Genes: c2682 and c2683 and c2684

117. L-galactonate transport via proton symport (periplasm)
   L-Galactonate [periplasm] + H+ [periplasm] → L-Galactonate [cytosol] + H+ [cytosol]
   Genes: NONE

118. D-galactonate transport via proton symport (periplasm)
   D-Galactonate [periplasm] + H+ [periplasm] → D-Galactonate [cytosol] + H+ [cytosol]
   Genes: c4612

119. D-galactarte transport via proton symport, reversible (periplasm)
   D-Galactarate [periplasm] + H+ [periplasm] ⇌ D-Galactarate [cytosol] + H+ [cytosol]
   Genes: (c3353) or (c3882)

120. D-galactose transport in via proton symport (periplasm)
   D-Galactose [periplasm] + H+ [periplasm] → D-Galactose [cytosol] + H+ [cytosol]
   Genes: c3529

121. Galactitol transport via PEP:Pyr PTS (periplasm)
   Galactitol [periplasm] + Phosphoenolpyruvate [cytosol] → Galactitol 1-phosphate [cytosol] + Pyruvate [cytosol]
   Genes: c2617 and c2618 and c2619 and c2950 and spontaneous

122. D-galacturonate transport via proton symport, reversible (periplasm)
   D-Galacturonate [periplasm] + H+ [periplasm] ⇌ D-Galacturonate [cytosol] + H+ [cytosol]
   Genes: c3851

123. D-Glucosamine 6-phosphate transport via phosphate antiport (periplasm)
   D-Glucosamine 6-phosphate [periplasm] + 2 Phosphate [cytosol] → D-Glucosamine 6-phosphate [cytosol] + 2 Phosphate [periplasm]
   Genes: c4590

124. D-glucosamine transport via PEP:Pyr PTS (periplasm)
   D-Glucosamine [periplasm] + Phosphoenolpyruvate [cytosol] → D-Glucosamine 6-phosphate [cytosol] + Pyruvate [cytosol]
   Genes: c2223 and c2224 and c2226 and c2950 and spontaneous

125. D-glucose transport via ABC system (periplasm)
   ATP [cytosol] + D-Glucose [periplasm] + H2O [cytosol] → ADP [cytosol] + D-Glucose [cytosol] + H+ [cytosol] + Phosphate [cytosol]
   Genes: c2682 and c2683 and c2684

126. D-gluconate transport via proton symport, reversible (periplasm)
   D-Gluconate [periplasm] + H+ [periplasm] ⇌ D-Gluconate [cytosol] + H+ [cytosol]
   Genes: (c4192) or (c5366) or (c5401) or (c4224)

127. D-glucose transport via PEP:Pyr PTS (periplasm)
   D-Glucose [periplasm] + Phosphoenolpyruvate [cytosol] → D-Glucose 6-phosphate [cytosol] + Pyruvate [cytosol]
   Genes: (c1373 and c2950 and c2952 and spontaneous) or (c2223 and c2224 and c2226 and c2950 and spontaneous) or (c2013 and c2950 and c2952 and spontaneous)

128. D-glucarate transport via proton symport, reversible (periplasm)
   D-Glucarate [periplasm] + H+ [periplasm] ⇌ D-Glucarate [cytosol] + H+ [cytosol]
   Genes: (c3882) or (c3353)

129. D-glucose transport in via proton symport (periplasm)
   D-Glucose [periplasm] + H+ [periplasm] → D-Glucose [cytosol] + H+ [cytosol]
   Genes: c3529

130. D-glucuronate transport via proton symport, reversible (periplasm)
   D-Glucuronate [periplasm] + H+ [periplasm] ⇌ D-Glucuronate [cytosol] + H+ [cytosol]
   Genes: (c4861) or (c3851)

131. L-glutamine transport via ABC system (periplasm)
   ATP [cytosol] + L-Glutamine [periplasm] + H2O [cytosol] → ADP [cytosol] + L-Glutamine [cytosol] + H+ [cytosol] + Phosphate [cytosol]
   Genes: c0894 and c0895 and c0896

132. L-glutamate transport via ABC system (periplasm)
   ATP [cytosol] + L-Glutamate [periplasm] + H2O [cytosol] → ADP [cytosol] + L-Glutamate [cytosol] + H+ [cytosol] + Phosphate [cytosol]
   Genes: c0736 and c0737 and c0738 and c0739

133. 4-aminobutyrate/glutamate antiport (periplasm)
   4-Aminobutanoate [cytosol] + L-Glutamate [periplasm] ⇌ 4-Aminobutanoate [periplasm] + L-Glutamate [cytosol]
   Genes: c1921

134. 4-aminobutyrate transport in via proton symport (periplasm)
   4-Aminobutanoate [periplasm] + H+ [periplasm] → 4-Aminobutanoate [cytosol] + H+ [cytosol]
   Genes: c3211

135. L-glutamate transport via proton symport, reversible (periplasm)
   L-Glutamate [periplasm] + H+ [periplasm] ⇌ L-Glutamate [cytosol] + H+ [cytosol]
   Genes: c5074

136. Na+/glutamate symport (periplasm)
   L-Glutamate [periplasm] + Sodium [periplasm] → L-Glutamate [cytosol] + Sodium [cytosol]
   Genes: c4478

137. Glyceraldehyde facilitated diffusion (periplasm)
   D-Glyceraldehyde [periplasm] ⇌ D-Glyceraldehyde [cytosol]
   Genes: c4879

138. Glycine betaine transport via ABC system (periplasm)
   ATP [cytosol] + Glycine betaine [periplasm] + H2O [cytosol] → ADP [cytosol] + Glycine betaine [cytosol] + H+ [cytosol] + Phosphate [cytosol]
   Genes: c2658 and c2659 and c2660 and c2661

139. Glycine betaine transport via proton symport (periplasm)
   Glycine betaine [periplasm] + H+ [periplasm] → Glycine betaine [cytosol] + H+ [cytosol]
   Genes: NONE

140. sn-Glycerol 3-phosphate transport via ABC system (periplasm)
   ATP [cytosol] + Glycerol 3-phosphate [periplasm] + H2O [cytosol] → ADP [cytosol] + Glycerol 3-phosphate [cytosol] + H+ [cytosol] + Phosphate [cytosol]
   Genes: c4239 and c4240 and c4241 and c4242

141. Glycerol-3-phosphate : phosphate antiporter (periplasm)
   Glycerol 3-phosphate [periplasm] + Phosphate [cytosol] → Glycerol 3-phosphate [cytosol] + Phosphate [periplasm]
   Genes: c2781

142. D-glycerate transport via proton symport, reversible (periplasm)
   (R)-Glycerate [periplasm] + H+ [periplasm] ⇌ (R)-Glycerate [cytosol] + H+ [cytosol]
   Genes: (c3882) or (c3353)

143. glycolate transport via proton symport, reversible (periplasm)
   Glycolate [periplasm] + H+ [periplasm] ⇌ Glycolate [cytosol] + H+ [cytosol]
   Genes: (c4425) or (c3704)

144. glycolate transport via sodium symport (periplasm)
   Glycolate [periplasm] + Sodium [periplasm] → Glycolate [cytosol] + Sodium [cytosol]
   Genes: c5062

145. glycerol transport via channel (periplasm)
   Glycerol [cytosol] ⇌ Glycerol [periplasm]
   Genes: c4879

146. glycine transport in via proton symport (periplasm)
   Glycine [periplasm] + H+ [periplasm] → Glycine [cytosol] + H+ [cytosol]
   Genes: c5307

147. glycine transport in via sodium symport (periplasm)
   Glycine [periplasm] + Sodium [periplasm] → Glycine [cytosol] + Sodium [cytosol]
   Genes: c0011

148. guanosine transport in via proton symport (periplasm)
   Guanosine [periplasm] + H+ [periplasm] → Guanosine [cytosol] + H+ [cytosol]
   Genes: c3552

149. guanine transport in via proton symport (periplasm)
   Guanine [periplasm] + H+ [periplasm] → Guanine [cytosol] + H+ [cytosol]
   Genes: c4479

150. Guanine transport via diffusion (periplasm)
   Guanine [periplasm] ⇌ Guanine [cytosol]
   Genes: NONE

151. H2O transport via diffusion (periplasm)
   H2O [periplasm] ⇌ H2O [cytosol]
   Genes: (c1009) or (spontaneous)

152. h2s transport (periplasm)
   Hydrogen sulfide [cytosol] → Hydrogen sulfide [periplasm]
   Genes: none (spontaneous)

153. hydrogen transport diffusion (periplasm)
   H2 [periplasm] ⇌ H2 [cytosol]
   Genes: none (spontaneous)

154. hexanoate transport via proton symport, reversible (periplasm)
   H+ [periplasm] + Hexanoate (n-C6:0) [periplasm] ⇌ H+ [cytosol] + Hexanoate (n-C6:0) [cytosol]
   Genes: c2766

155. L-histidine transport via ABC system (periplasm)
   ATP [cytosol] + H2O [cytosol] + L-Histidine [periplasm] → ADP [cytosol] + H+ [cytosol] + L-Histidine [cytosol] + Phosphate [cytosol]
   Genes: c2848 and c2849 and c2850 and c2851